One subsystem of KBase model GCF_000313635.1, a genome-scale metabolic model of Mesomycoplasma hyorhinis SK76: 7 reactions.
The model file names no subsystems; reactions are grouped by the subsystem or pathway that their identifiers have in BiGG, VMH, KEGG or MetaCyc, so a group may be only a fragment of its pathway.

1. L-leucine:NAD+ oxidoreductase(deaminating), EC 1.4.1.9
   NADH + NH3 + H+ + 4MOP -> H2O + NAD + L-Leucine  (cytosol)

2. L-Valine:NAD+ oxidoreductase(deaminating), EC 1.4.1.-, 1.4.1.23, 1.4.1.9
   NADH + NH3 + H+ + 3-Methyl-2-oxobutanoate -> H2O + NAD + L-Valine  (cytosol)

3. acetyl-CoA:propanoyl-CoA 2-C-acetyltransferase, EC 2.3.1.16, 2.3.1.9
   Acetyl-CoA + Propionyl-CoA -> CoA + 2-Methylacetoacetyl-CoA  (cytosol)

4. (2S,3S)-3-hydroxy-2-methylbutanoyl-CoA:NAD+ oxidoreductase, EC 1.1.1.178, 1.1.1.35
   NADH + H+ + 2-Methylacetoacetyl-CoA -> NAD + 2-methyl-3-hydroxy-butyryl-CoA  (cytosol)

5. (2S,3S)-3-Hydroxy-2-methylbutanoyl-CoA hydro-liase, EC 4.2.1.17
   2-methyl-3-hydroxy-butyryl-CoA -> H2O + Tiglyl-CoA  (cytosol)

6. (S)-3-Hydroxy-3-methylglutaryl-CoA hydro-lyase (trans-3-methylglutaconyl-CoA-forming), EC 4.2.1.18
   HMG-CoA -> H2O + 3-Methylglutaconyl-CoA  (cytosol)

7. 3-Methylcrotonoyl-CoA:carbon-dioxide ligase (ADP-forming), EC 6.4.1.4
   ADP + Phosphate + H+ + 3-Methylglutaconyl-CoA -> ATP + H2CO3 + Dimethylacryloyl-CoA  (cytosol)

Subsystem: Valine, leucine and isoleucine degradation